bin9_IDBA_re-assembly_contigs.fa_assembly.RAST.mdl (vicru93/Community-scale-metabolic-modelling-in-AD): Valine, leucine and isoleucine biosynthesis
Organism: an organism or community that the file does not name
6 reactions.
The model file names no subsystems; reactions are grouped by the subsystem or pathway that their identifiers have in BiGG, VMH, KEGG or MetaCyc, so a group may be only a fragment of its pathway.

reaction | equation | compartment | EC | gene rule | PMID
rxn01208_c0: 2-Oxo-4-methyl-3-carboxypentanoate decarboxylation | H+ + 2-isopropyl-3-oxosuccinate -> CO2 + 4MOP | cytosol | - | - | -
rxn00902_c0: acetyl-CoA:3-methyl-2-oxobutanoate C-acetyltransferase (thioester-hydrolysing, carboxymethyl-forming) | H2O + Acetyl-CoA + 3-Methyl-2-oxobutanoate -> 2-Isopropylmalate + CoA + H+ | cytosol | 4.1.3.12, 2.3.3.13 | - | -
rxn03436_c0: (S)-2-Aceto-2-hydroxybutanoate:NADP+ oxidoreductase (isomerizing) | 2-Aceto-2-hydroxybutanoate -> (R)-3-Hydroxy-3-methyl-2-oxopentanoate | cytosol | 1.1.1.86, 5.4.99.3 | - | -
rxn03435_c0: (R)-2,3-Dihydroxy-3-methylpentanoate:NADP+ oxidoreductase (isomerizing) | NADPH + H+ + (R)-3-Hydroxy-3-methyl-2-oxopentanoate -> 2,3-Dihydroxy-3-methylvalerate + NADP | cytosol | 1.1.1.86 | - | -
rxn03437_c0: (R)-2,3-Dihydroxy-3-methylpentanoate hydro-lyase | 2,3-Dihydroxy-3-methylvalerate -> H2O + 3MOP | cytosol | 4.2.1.9 | - | -
rxn01573_c0: L-Isoleucine:NAD+ oxidoreductase(deaminating) | 3MOP + NADH + NH3 + H+ -> H2O + NAD + L-Isoleucine | cytosol | 1.4.1.9 | - | -